Alternate Carbon Metabolism in Bifidobacterium bifidum BGN4
Subsystem of BGN4_eu (carrascomj/mmodes), a genome-scale metabolic model of Bifidobacterium bifidum BGN4. It holds 27 reactions and 27 genes.
The model file names no subsystems; reactions are grouped by the subsystem or pathway that their identifiers have in BiGG, VMH, KEGG or MetaCyc, so a group may be only a fragment of its pathway.

reaction | equation | compartment | EC | gene rule | PMID
A5PISO: arabinose-5-phosphate isomerase | D-ribulose 5-phosphate(2-) <-> D-Arabinose 5-phosphate | cytosol | 5.3.1.13 | - | -
AB6PGH: Arbutin 6-phosphate glucohydrolase | Arbutin 6-phosphate + Water -> D-Glucose 6-phosphate + Hydroquinone | cytosol | 3.2.1.86 | 484020.6.peg.1739 | -
PGMT: phosphoglucomutase | D-Glucose 1-phosphate <-> D-Glucose 6-phosphate | cytosol | 5.4.2.2 | 484020.6.peg.738 or 484020.6.peg.1514 | -
ADNUC: adenosine hydrolase | Adenosine + Water -> Adenine + D-ribose | cytosol | 3.2.2.8 | 484020.6.peg.436 | -
AGDC: N-acetylglucosamine-6-phosphate deacetylase | N-acetyl-D-glucosamine 6-phosphate(2-) + Water -> acetate + D-Glucosamine 6-phosphate | cytosol | 3.5.1.25 | 484020.6.peg.1459 or 484020.6.peg.556 | -
G6PDA: glucosamine-6-phosphate deaminase | D-Glucosamine 6-phosphate + Water -> D-Fructose 6-phosphate + Ammonium | cytosol | 3.5.99.6 | 484020.6.peg.555 | -
ALCD19: alcohol dehydrogenase (glycerol) | D-Glyceraldehyde + proton + Nicotinamide adenine dinucleotide - reduced <-> Glycerol + Nicotinamide adenine dinucleotide | cytosol | 1.1.1.1 | 484020.6.peg.1564 | -
ALDD2x: aldehyde dehydrogenase (acetaldehyde, NAD) | acetaldehyde + Water + Nicotinamide adenine dinucleotide -> acetate + 2 proton + Nicotinamide adenine dinucleotide - reduced | cytosol | 1.2.1.3 | 484020.6.peg.1366 | -
AMALT1: Amylomaltase (maltotriose) | Maltose + maltotriose -> D-glucose + Maltotetraose | cytosol | 2.4.1.25 | 484020.6.peg.1570 | -
AMALT2: Amylomaltase (maltotetraose) | Maltose + Maltotetraose -> D-glucose + maltopentaose | cytosol | 2.4.1.25 | 484020.6.peg.1570 | -
AMALT3: Amylomaltase (maltopentaose) | Maltose + maltopentaose -> D-glucose + Maltohexaose | cytosol | 2.4.1.25 | 484020.6.peg.1570 | -
AMALT4: Amylomaltase (maltohexaose) | Maltose + Maltohexaose -> D-glucose + maltoheptaose | cytosol | 2.4.1.25 | 484020.6.peg.1570 | -
BGLA1: 6-phospho-beta-glucosidase | 6-Phospho-beta-D-glucosyl-(1,4)-D-glucose + Water -> D-Glucose 6-phosphate + D-glucose | cytosol | 3.2.1.86 | 484020.6.peg.1739 | -
G3PD2: glycerol-3-phosphate dehydrogenase (NADP) | Glycerol 3-phosphate + Nicotinamide adenine dinucleotide phosphate <-> Dihydroxyacetone phosphate + proton + Nicotinamide adenine dinucleotide phosphate - reduced | cytosol | 1.1.1.94 | 484020.6.peg.251 | -
ALKP: alkaline phosphatase | Dihydroxyacetone phosphate + Water -> glycerone + hydrogenphosphate | cytosol | 3.1.3.1 | 484020.6.peg.1828 | -
GALS3: a-galactosidase (melibiose) | Water + Melibiose -> D-Galactose + D-glucose | cytosol | 3.2.1.22 | 484020.6.peg.1844 | -
HEX7: hexokinase (D-fructose:ATP) | ATP + D-Fructose -> ADP + D-Fructose 6-phosphate + proton | cytosol | 2.7.1.1 | - | -
LACZ: b-galactosidase | Water + Lactose -> D-Galactose + D-glucose | cytosol | 3.2.1.23 | 484020.6.peg.1596 or 484020.6.peg.1458 or 484020.6.peg.149 or 484020.6.peg.166 or 484020.6.peg.1357 or 484020.6.peg.467 | -
LCARS: lacaldehyde reductase (S-propane-1,2-diol forming) | proton + (S)-lactaldehyde + Nicotinamide adenine dinucleotide - reduced <-> (S)-propane-1,2-diol + Nicotinamide adenine dinucleotide | cytosol | 1.1.1.77 | 484020.6.peg.1450 | -
OBTFL: 2-Oxobutanoate formate lyase | 2-Oxobutanoate + Coenzyme A -> Formate + Propanoyl-CoA | cytosol | 2.3.1.54 | 484020.6.peg.1187 | -
PTA2: Phosphate acetyltransferase | hydrogenphosphate + Propanoyl-CoA -> Coenzyme A + Propanoyl phosphate | cytosol | 2.3.1.8 | 484020.6.peg.767 | -
PPAKr: Propionate kinase | ADP + Propanoyl phosphate <-> ATP + propionate | cytosol | 2.7.2.1 | 484020.6.peg.766 | -
PGLYCP: Phosphoglycolate phosphatase | 2-phosphonatoglycolate(3-) + Water -> glycolate + hydrogenphosphate | cytosol | 3.1.3.18 | 484020.6.peg.921 | -
RBP4E: L-ribulose-phosphate 4-epimerase | L-Ribulose 5-phosphate <-> D-xylulose 5-phosphate(2-) | cytosol | 5.1.3.4 | 484020.6.peg.354 | -
TRSARr: tartronate semialdehyde reductase | 2-Hydroxy-3-oxopropanoate + proton + Nicotinamide adenine dinucleotide - reduced <-> D-glycerate + Nicotinamide adenine dinucleotide | cytosol | 1.1.1.60 | - | -
UDPG4E: UDPglucose 4-epimerase | UDPglucose <-> UDP-D-galactose(2-) | cytosol | 5.1.3.2 | 484020.6.peg.992 or 484020.6.peg.1454 | -
UGLT: UDPglucose--hexose-1-phosphate uridylyltransferase | (2R,3R,4S,5R,6R)-3,4,5-trihydroxy-6-(hydroxymethyl)oxan-2-yl phosphate + UDPglucose <-> D-Glucose 1-phosphate + UDP-D-galactose(2-) | cytosol | 2.7.7.12 | - | -

Genes: 484020.6.peg.1739, 484020.6.peg.436, 484020.6.peg.1459, 484020.6.peg.556, 484020.6.peg.1564, 484020.6.peg.1366, 484020.6.peg.1828, 484020.6.peg.1570, 484020.6.peg.251, 484020.6.peg.555, 484020.6.peg.1844, 484020.6.peg.1596, 484020.6.peg.1458, 484020.6.peg.149, 484020.6.peg.166, 484020.6.peg.1357, 484020.6.peg.467, 484020.6.peg.1450, 484020.6.peg.1187, 484020.6.peg.921, 484020.6.peg.738, 484020.6.peg.1514, 484020.6.peg.766, 484020.6.peg.767, 484020.6.peg.354, 484020.6.peg.992, 484020.6.peg.1454